One subsystem of AGORA2 Escherichia coli P0302308 11, a genome-scale metabolic model of Escherichia coli P0302308 11, version 2.01: 12 reactions and 10 genes.

reaction | equation | compartment | EC | gene rule | PMID
3-methyl-2-oxobutanoate hydroxymethyltransferase | 3-methyl-2-oxobutanoate + H2O + 5,10-Methylenetetrahydrofolate → 2-Dehydropantoate + 5,6,7,8-Tetrahydrofolate | cytosol | 2.1.2.11 | 1116159.3.148.peg | -
2-dehydropantoate 2-reductase | 2-Dehydropantoate + H+ + NADPH → NADP+ + (R)-Pantoate | cytosol | 1.1.1.169 | 1116159.3.493.peg | -
pantothenate synthase | beta-alanine + ATP + (R)-Pantoate → AMP + H+ + (R)-Pantothenate + Diphosphate | cytosol | 6.3.2.1 | 1116159.3.147.peg | -
Pantothenate Kinase | ATP + (R)-Pantothenate → D-4-Phosphopantothenate + ADP + H+ | cytosol | 2.7.1.33 | 1116159.3.4414_7.peg | -
Phosphopantothenate-Cysteine Ligase | D-4-Phosphopantothenate + ATP + L-cysteine → N-((R)-4-Phosphopantothenoyl)-L-cysteine + AMP + H+ + Diphosphate | cytosol | 6.3.2.-, 6.3.2.5 | ECP030230811_RS20480 | -
Phosphopantothenoylcysteine Decarboxylase | N-((R)-4-Phosphopantothenoyl)-L-cysteine + H+ → CO2 + Pantetheine 4-phosphate | cytosol | 4.1.1.36 | 1116159.3.4057.peg | -
Phosphopantetheine Adenylyltransferase (Ec 2.7.7.3) | ATP + H+ + Pantetheine 4-phosphate → Dephospho-CoA + Diphosphate | cytosol | - | 1116159.3.4052_15.peg | -
Dephospho Coenzyme A Kinase | ATP + Dephospho-CoA → ADP + CoA + H+ | cytosol | 2.7.1.24 | 1116159.3.100_12.peg | -
ATP:Pantothenate 4-Phosphotransferase | ATP + pantetheine ⇌ ADP + H+ + Pantetheine 4-phosphate | cytosol | 2.7.1.33 | 1116159.3.4414_7.peg | -
(R)-4-Phosphopantothenate:L-Cysteine Ligase Ec:6.3.2.5 | D-4-Phosphopantothenate + CTP + L-cysteine → N-((R)-4-Phosphopantothenoyl)-L-cysteine + CMP + H+ + Diphosphate | cytosol | 6.3.2.5 | 1116159.3.4057.peg | -
acyl-carrier protein synthase | apoprotein + CoA → acyl carrier protein + H+ + adenosine 3,5-bismonophosphate(4-) | cytosol | 2.7.8.7 | ECP030230811_RS14505 | -
[acyl-carrier-protein] phosphodiesterase | acyl carrier protein + H2O → apoprotein + H+ + Pantetheine 4-phosphate | cytosol | 3.1.4.14 | ECP030230811_RS02385 | -

Genes: ECP030230811_RS14505, ECP030230811_RS02385, 1116159.3.100_12.peg, 1116159.3.493.peg, 1116159.3.148.peg, 1116159.3.147.peg, 1116159.3.4414_7.peg, 1116159.3.4057.peg, ECP030230811_RS20480, 1116159.3.4052_15.peg

Subsystem: CoA synthesis